Glucosinolate biosynthesis in Alloscardovia omnicolens
Subsystem of 419015.54 (emmamglass/ProbioticsAndWomensHealth), a genome-scale metabolic model of Alloscardovia omnicolens. It holds 6 reactions and 1 gene.
The model file names no subsystems; reactions are grouped by the subsystem or pathway that their identifiers have in BiGG, VMH, KEGG or MetaCyc, so a group may be only a fragment of its pathway.
Gene identifiers with a prefix, such as bang:BBAG_0285, appear to be sequence matches in KEGG and can belong to other species.

1. 2-(2'-methylthio)ethylmalate hydroxymutase, EC 5.4.4.-
   2-(2'-Methylthio)ethylmalate <=> 3-(2'-Methylthio)ethylmalate  (cytosol)
   Genes: bang:BBAG_0285

2. 2-(3'-methylthio)heptylmalate hydroxymutase, EC 5.4.4.-
   2-(7'-Methylthio)heptylmalate <=> 3-(7'-Methylthio)heptylmalate  (cytosol)
   Genes: bang:BBAG_0285

3. 2-(3'-methylthio)butylmalate hydroxymutase, EC 5.4.4.-
   2-(4'-Methylthio)butylmalate <=> 3-(4'-Methylthio)butylmalate  (cytosol)
   Genes: bang:BBAG_0285

4. 2-(3'-methylthio)pentylmalate hydroxymutase, EC 5.4.4.-
   2-(5'-Methylthio)pentylmalate <=> 3-(5'-Methylthio)pentylmalate  (cytosol)
   Genes: bang:BBAG_0285

5. 2-(3'-methylthio)hexylmalate hydroxymutase, EC 5.4.4.-
   2-(6'-Methylthio)hexylmalate <=> 3-(6'-Methylthio)hexylmalate  (cytosol)
   Genes: bang:BBAG_0285

6. 2-(3'-methylthio)propylmalate hydroxymutase, EC 5.4.4.-
   2-(3'-Methylthio)propylmalate <=> 3-(3'-Methylthio)propylmalate  (cytosol)
   Genes: bang:BBAG_0285